# Biosynthesis of secondary metabolites - Bacillus sp. V3 (part 2 of 2)
KEGG pathway bacv01110
Organism: Bacillus sp. V3 (Prokaryotes > Bacteria > Bacilli > Bacillus)
Genes are placed on KEGG's reference pathway by orthology. The organism may not use every step.
Only part of this genome's gene assignments is listed here.

[Further reactions]
- Acyl-carrier protein + Malonyl-CoA <=> Malonyl-[acyl-carrier protein]. Malonyl-CoA + Acyl-carrier protein <=> CoA + Malonyl-[acyl-carrier protein] (R01626, EC 2.3.1.39). Catalysed by [acyl-carrier-protein] S-malonyltransferase: fabD (I7V34_03710).
- Acetaldehyde <=> Acetate. Acetaldehyde + NAD+ + H2O <=> Acetate + NADH + H+ (R00710, EC 1.2.1.3). Catalysed by aldehyde dehydrogenase (NAD+): I7V34_12295.
- cis-beta-D-Glucosyl-2-hydroxycinnamate <=> cis-2-Hydroxycinnamate. cis-beta-D-Glucosyl-2-hydroxycinnamate + H2O <=> cis-2-Hydroxycinnamate + D-Glucose (R04998, EC 3.2.1.21). Catalysed by beta-glucosidase: bglX (I7V34_00140).
- Acetaldehyde <=> Acetate. Acetaldehyde + NADP+ + H2O <=> Acetate + NADPH + H+ (R00711, EC 1.2.1.-). Catalysed by aldehyde dehydrogenase: I7V34_12325.
- Malonyl-CoA <=> Dodecanoyl-[acyl-carrier protein]. Malonyl-CoA + Acetyl-CoA <=> Dodecanoyl-[acyl-carrier protein] (R11671). Catalysed by 3-oxoacyl-[acyl-carrier protein] reductase: I7V34_00225; enoyl-[acyl-carrier protein] reductase I: fabI (I7V34_02425); [acyl-carrier-protein] S-malonyltransferase: fabD.
- Oxaloacetate <=> Phosphoenolpyruvate. ATP + Oxaloacetate <=> ADP + Phosphoenolpyruvate + CO2 (R00341, EC 4.1.1.49). Catalysed by phosphoenolpyruvate carboxykinase (ATP): pckA (I7V34_11830).
- Pyruvate <=> Phosphoenolpyruvate. ATP + Pyruvate <=> ADP + Phosphoenolpyruvate (R00200, EC 2.7.1.40). Catalysed by pyruvate kinase: pyk (I7V34_11280).
- Pyruvate <=> Acetyl-CoA. Pyruvate + CoA + NAD+ <=> Acetyl-CoA + CO2 + NADH + H+ (R00209, EC 1.2.1.104). Catalysed by pyruvate dehydrogenase E1 component subunit alpha: pdhA (I7V34_03050), pdhA (I7V34_19010); dihydrolipoyl dehydrogenase: lpdA; pyruvate dehydrogenase E2 component (dihydrolipoyllysine-residue acetyltransferase): I7V34_03060.
- Sinapyl alcohol <=> Syringyl lignin (R03919, EC 1.11.1.21). Catalysed by catalase-peroxidase: katG (I7V34_20315).
- Coniferyl alcohol <=> Guaiacyl lignin (R02596, EC 1.11.1.21). Catalysed by catalase-peroxidase: katG.
- 4-Coumaryl alcohol <=> p-Hydroxyphenyl lignin (R04007, EC 1.11.1.21). Catalysed by catalase-peroxidase: katG.
- Dimethylallyl diphosphate <=> tRNA containing 6-isopentenyladenosine. Dimethylallyl diphosphate + tRNA adenine <=> Diphosphate + tRNA containing 6-isopentenyladenosine (R01122, EC 2.5.1.75). Catalysed by tRNA dimethylallyltransferase: miaA (I7V34_04410).
- Menaquinone <=> Menaquinol. Menaquinone + H+ + NADH <=> Menaquinol + NAD+ (R02964, EC 1.6.5.2). Catalysed by NAD(P)H dehydrogenase (quinone): wrbA (I7V34_01395).
- Phylloquinol <=> Phylloquinone. Phylloquinone + NADH + H+ <=> Phylloquinol + NAD+ (R03816, EC 1.6.5.2). Catalysed by NAD(P)H dehydrogenase (quinone): wrbA.
- L-Valine <=> 3-Methyl-2-oxobutanoic acid. L-Valine + H2O + NAD+ <=> 3-Methyl-2-oxobutanoic acid + Ammonia + NADH + H+ (R01434, EC 1.4.1.9). Catalysed by leucine dehydrogenase: bcd (I7V34_09465).
- L-Isoleucine <=> (S)-3-Methyl-2-oxopentanoic acid. L-Isoleucine + NAD+ + H2O <=> (S)-3-Methyl-2-oxopentanoic acid + Ammonia + NADH + H+ (R02196, EC 1.4.1.9). Catalysed by leucine dehydrogenase: bcd.
- 2-Oxoglutarate <=> Succinyl-CoA. 2-Oxoglutarate + CoA + NAD+ <=> Succinyl-CoA + CO2 + NADH + H+ (R08549, EC 1.2.1.105). Catalysed by dihydrolipoyl dehydrogenase: lpdA; 2-oxoglutarate dehydrogenase E2 component (dihydrolipoamide succinyltransferase): odhB (I7V34_07720).
- L-Glutamate <=> L-Glutamyl 5-phosphate. ATP + L-Glutamate <=> ADP + L-Glutamyl 5-phosphate (R00239, EC 2.7.2.11). Catalysed by glutamate 5-kinase: proB (I7V34_07530).
- N-Acetyl-L-glutamate <=> N-Acetyl-L-glutamate 5-phosphate. ATP + N-Acetyl-L-glutamate <=> ADP + N-Acetyl-L-glutamate 5-phosphate (R02649, EC 2.7.2.8). Catalysed by acetylglutamate kinase: argB (I7V34_18550).
- L-Glutamate + L-Aspartate 4-semialdehyde <=> 2-Oxoglutarate + L-2,4-Diaminobutanoate (R06977, EC 2.6.1.76). Catalysed by diaminobutyrate-2-oxoglutarate transaminase: I7V34_13065.
- Uroporphyrinogen I <=> Coproporphyrinogen I. Uroporphyrinogen I <=> Coproporphyrinogen I + 4 CO2 (R04972, EC 4.1.1.37). Catalysed by uroporphyrinogen decarboxylase: hemE.
- L-Serine <=> Pyruvate. L-Serine <=> Pyruvate + Ammonia (R00220, EC 4.3.1.19). Catalysed by threonine dehydratase: ilvA (I7V34_19100).
- O-Phospho-L-serine <=> 3-Phosphonooxypyruvate. O-Phospho-L-serine + 2-Oxoglutarate <=> 3-Phosphonooxypyruvate + L-Glutamate (R04173, EC 2.6.1.52). Catalysed by phosphoserine aminotransferase: serC (I7V34_13630).
- L-Cystathionine <=> L-Cysteine. L-Cystathionine + H2O <=> L-Cysteine + Ammonia + 2-Oxobutanoate (R01001, EC 4.4.1.1). Catalysed by cystathionine gamma-lyase / homocysteine desulfhydrase: I7V34_10320.
- L-Cystathionine <=> L-Homocysteine. L-Cystathionine + H2O <=> L-Homocysteine + Ammonia + Pyruvate (R01286, EC 4.4.1.13). Catalysed by cysteine-S-conjugate beta-lyase: metC (I7V34_04630).
- L-Homocysteine <=> L-Methionine. 5-Methyltetrahydrofolate + L-Homocysteine <=> Tetrahydrofolate + L-Methionine (R00946, EC 2.1.1.13). Catalysed by 5-methyltetrahydrofolate--homocysteine methyltransferase: metH (I7V34_04640).
- 2-(2'-Methylthio)ethylmalic acid <=> 3-(2'-Methylthio)ethylmalic acid (R08620, EC 4.2.1.170). Catalysed by 3-isopropylmalate/(R)-2-methylmalate dehydratase large subunit: leuC.
- 2-Oxo-5-methylthiopentanoic acid <=> Homomethionine. 2-Oxo-5-methylthiopentanoic acid + L-Amino acid <=> Homomethionine + 2-Oxo acid (R08622, EC 2.6.1.-). Catalysed by branched-chain amino acid aminotransferase: ilvE.
- 2-Phospho-D-glycerate <=> Phosphoenolpyruvate. 2-Phospho-D-glycerate <=> Phosphoenolpyruvate + H2O (R00658, EC 4.2.1.11). Catalysed by enolase 1/2/3: eno (I7V34_13330).
- 2-Phospho-D-glycerate <=> 3-Phospho-D-glycerate (R01518, EC 5.4.2.11). Catalysed by 2,3-bisphosphoglycerate-dependent phosphoglycerate mutase: I7V34_01340.
- Ammonia <=> L-Glutamine. L-Glutamine + H2O <=> L-Glutamate + Ammonia (R00256, EC 3.5.1.2, 6.3.5.5). Catalysed by glutaminase: glsA (I7V34_03160), glsA (I7V34_05135); carbamoyl-phosphate synthase large subunit: I7V34_18565; phosphoribosylformylglycinamidine synthase subunit PurQ / glutaminase: purQ (I7V34_18455).
- L-Proline <=> (S)-1-Pyrroline-5-carboxylate. L-Proline + NAD+ <=> (S)-1-Pyrroline-5-carboxylate + NADH + H+ (R01248, EC 1.5.1.2). Catalysed by pyrroline-5-carboxylate reductase: proC (I7V34_01310), proC (I7V34_07535), proC (I7V34_09330).
- L-Proline <=> (S)-1-Pyrroline-5-carboxylate. L-Proline + NADP+ <=> (S)-1-Pyrroline-5-carboxylate + NADPH + H+ (R01251, EC 1.5.1.2). Catalysed by pyrroline-5-carboxylate reductase: proC.
- ATP + Glycerol <=> ADP + sn-Glycerol 3-phosphate (R00847, EC 2.7.1.30). Catalysed by glycerol kinase: glpK (I7V34_05350).
- Links D-Glyceraldehyde and D-Glycerate. D-Glyceraldehyde + NAD+ + H2O <=> D-Glycerate + NADH + H+ (R01752, EC 1.2.1.3). Catalysed by aldehyde dehydrogenase (NAD+): I7V34_12295.
- CDP-diacylglycerol <=> Phosphatidylserine. CDP-diacylglycerol + L-Serine <=> CMP + Phosphatidylserine (R01800, EC 2.7.8.8). Catalysed by CDP-diacylglycerol---serine O-phosphatidyltransferase: pssA (I7V34_04745), pssA (I7V34_10260).
- ADP <=> ATP. ATP + NDP <=> ADP + Nucleoside triphosphate (R00331, EC 2.7.4.6). Catalysed by nucleoside-diphosphate kinase: ndk (I7V34_08850).
- S-Adenosylmethioninamine + Putrescine <=> Spermidine. S-Adenosylmethioninamine + Putrescine <=> 5'-Methylthioadenosine + Spermidine (R01920, EC 2.5.1.16). Catalysed by spermidine synthase: speE (I7V34_15625).
- D-Ribulose 5-phosphate <=> D-Xylulose 5-phosphate (R01529, EC 5.1.3.1). Catalysed by ribulose-phosphate 3-epimerase: I7V34_03655.
- D-Fructose 6-phosphate <=> D-Fructose 1,6-bisphosphate. ATP + D-Fructose 6-phosphate <=> ADP + D-Fructose 1,6-bisphosphate (R00756, EC 2.7.1.11). Catalysed by 6-phosphofructokinase 1: pfkA (I7V34_11285).
- D-Fructose 1,6-bisphosphate <=> Glycerone phosphate + D-Glyceraldehyde 3-phosphate (R01068, EC 4.1.2.13). Catalysed by fructose-bisphosphate aldolase, class II: I7V34_15515.
- D-Glyceraldehyde 3-phosphate <=> 3-Phospho-D-glyceroyl phosphate. D-Glyceraldehyde 3-phosphate + Orthophosphate + NAD+ <=> 3-Phospho-D-glyceroyl phosphate + NADH + H+ (R01061, EC 1.2.1.12). Catalysed by glyceraldehyde 3-phosphate dehydrogenase (phosphorylating): gap (I7V34_13350).
- D-Glyceraldehyde 3-phosphate + D-Fructose 6-phosphate <=> D-Erythrose 4-phosphate + D-Xylulose 5-phosphate. D-Fructose 6-phosphate + D-Glyceraldehyde 3-phosphate <=> D-Erythrose 4-phosphate + D-Xylulose 5-phosphate (R01067, EC 2.2.1.1). Catalysed by transketolase: tkt (I7V34_04470).
- D-Glyceraldehyde 3-phosphate + Sedoheptulose 7-phosphate <=> D-Xylulose 5-phosphate + D-Ribose 5-phosphate. Sedoheptulose 7-phosphate + D-Glyceraldehyde 3-phosphate <=> D-Ribose 5-phosphate + D-Xylulose 5-phosphate (R01641, EC 2.2.1.1). Catalysed by transketolase: tkt.
- D-Ribose 5-phosphate <=> D-Ribulose 5-phosphate (R01056, EC 5.3.1.6). Catalysed by ribose 5-phosphate isomerase B: rpiB (I7V34_15425).
- D-Glyceraldehyde 3-phosphate + Sedoheptulose 7-phosphate <=> D-Erythrose 4-phosphate + D-Fructose 6-phosphate. Sedoheptulose 7-phosphate + D-Glyceraldehyde 3-phosphate <=> D-Erythrose 4-phosphate + D-Fructose 6-phosphate (R08575, EC 2.2.1.2). Catalysed by transaldolase: fsa (I7V34_15510).
- D-Fructose 6-phosphate <=> D-Fructose 1,6-bisphosphate. D-Fructose 1,6-bisphosphate + H2O <=> D-Fructose 6-phosphate + Orthophosphate (R00762, EC 3.1.3.11). Catalysed by fructose-1,6-bisphosphatase II: glpX (I7V34_15500).
- L-2-Aminoadipate <=> 2-Oxoadipate. L-2-Aminoadipate + 2-Oxoglutarate <=> 2-Oxoadipate + L-Glutamate (R01939, EC 2.6.1.39). Catalysed by 2-aminoadipate transaminase: I7V34_16160.
- 2-Oxoadipate <=> Glutaryl-CoA. 2-Oxoadipate + CoA + NAD+ <=> Glutaryl-CoA + CO2 + NADH + H+ (R01933, EC 1.2.1.-). Catalysed by dihydrolipoyl dehydrogenase: lpdA; 2-oxoglutarate dehydrogenase E2 component (dihydrolipoamide succinyltransferase): odhB.
- Indole <=> L-Tryptophan. L-Serine + Indole <=> L-Tryptophan + H2O (R00674, EC 4.2.1.20). Catalysed by tryptophan synthase alpha chain: trpA.
- 2,3,4,5-Tetrahydrodipicolinate <=> N-Acetyl-L-2-amino-6-oxopimelate. 2,3,4,5-Tetrahydrodipicolinate + Acetyl-CoA + H2O <=> N-Acetyl-L-2-amino-6-oxopimelate + CoA (R04364, EC 2.3.1.89). Catalysed by tetrahydrodipicolinate N-acetyltransferase: dapD (I7V34_02980).
- L-Arginine <=> Urea + L-Ornithine. L-Arginine + H2O <=> L-Ornithine + Urea (R00551, EC 3.5.3.1). Catalysed by arginase: rocF (I7V34_17650).
- Agmatine <=> Putrescine. Agmatine + H2O <=> Putrescine + Urea (R01157, EC 3.5.3.11). Catalysed by agmatinase: speB (I7V34_15620).
- Propanoyl-CoA <=> (S)-Methylmalonyl-CoA. ATP + Propanoyl-CoA + HCO3- <=> ADP + Orthophosphate + (S)-Methylmalonyl-CoA (R01859, EC 6.4.1.3). Catalysed by propionyl-CoA carboxylase beta subunit: I7V34_09375.
- Isocitrate <=> Oxalosuccinate. Isocitrate + NADP+ <=> Oxalosuccinate + NADPH + H+ (R01899, EC 1.1.1.42). Catalysed by isocitrate dehydrogenase: icd (I7V34_11260).
- Oxalosuccinate <=> 2-Oxoglutarate. Oxalosuccinate <=> 2-Oxoglutarate + CO2 (R00268, EC 1.1.1.42). Catalysed by isocitrate dehydrogenase: icd.
- (S)-Malate <=> Fumarate. (S)-Malate <=> Fumarate + H2O (R01082, EC 4.2.1.2). Catalysed by fumarate hydratase, class I: I7V34_19905; fumarate hydratase, class II: fumC (I7V34_01615).
- beta-D-Glucose 6-phosphate <=> D-Glucono-1,5-lactone 6-phosphate. beta-D-Glucose 6-phosphate + NADP+ <=> D-Glucono-1,5-lactone 6-phosphate + NADPH + H+ (R02736, EC 1.1.1.363, 1.1.1.49). Catalysed by glucose-6-phosphate 1-dehydrogenase: I7V34_09350.
- D-Glucono-1,5-lactone 6-phosphate <=> 6-Phospho-D-gluconate. D-Glucono-1,5-lactone 6-phosphate + H2O <=> 6-Phospho-D-gluconate (R02035, EC 3.1.1.31). Catalysed by 6-phosphogluconolactonase: I7V34_20285.
- 6-Phospho-D-gluconate <=> D-Ribulose 5-phosphate. 6-Phospho-D-gluconate + NADP+ <=> D-Ribulose 5-phosphate + CO2 + NADPH + H+ (R01528, EC 1.1.1.44). Catalysed by 6-phosphogluconate dehydrogenase: gndA (I7V34_02565), gndA (I7V34_09355).
- 6-Phospho-D-gluconate <=> D-Ribulose 5-phosphate. 6-Phospho-D-gluconate + NAD+ <=> D-Ribulose 5-phosphate + CO2 + NADH + H+ (R10221, EC 1.1.1.343). Catalysed by 6-phosphogluconate dehydrogenase: gndA.
- beta-D-Glucose 6-phosphate <=> D-Glucono-1,5-lactone 6-phosphate. beta-D-Glucose 6-phosphate + NAD+ <=> D-Glucono-1,5-lactone 6-phosphate + NADH + H+ (R10907, EC 1.1.1.363). Catalysed by glucose-6-phosphate 1-dehydrogenase: I7V34_09350.
- D-Gluconic acid <=> 6-Phospho-D-gluconate. ATP + D-Gluconic acid <=> ADP + 6-Phospho-D-gluconate (R01737, EC 2.7.1.12). Catalysed by gluconokinase: gntK (I7V34_19185).
- Starch <=> D-Glucose 1-phosphate. Starch + Orthophosphate <=> Amylose + D-Glucose 1-phosphate (R02111, EC 2.4.1.1). Catalysed by pullulanase: pulA (I7V34_11670).
- Succinate <=> Succinyl-CoA. ATP + Succinate + CoA <=> ADP + Orthophosphate + Succinyl-CoA (R00405, EC 6.2.1.5). Catalysed by succinyl-CoA synthetase alpha subunit: sucD (I7V34_03810); succinyl-CoA synthetase beta subunit: sucC (I7V34_03805).
- Succinate <=> Fumarate. Quinone + Succinate <=> Hydroquinone + Fumarate (R02164, EC 1.3.5.1). Catalysed by succinate dehydrogenase flavoprotein subunit: sdhA (I7V34_10975); succinate dehydrogenase iron-sulfur subunit: sdhB (I7V34_10970).
- L-Threonine <=> Glycine. L-Threonine <=> Glycine + Acetaldehyde (R00751, EC 4.1.2.48). Catalysed by threonine aldolase: ltaE (I7V34_07480).
- L-Threonine <=> 2-Oxobutanoate. L-Threonine <=> 2-Oxobutanoate + Ammonia (R00996, EC 4.3.1.19). Catalysed by threonine dehydratase: ilvA.
- Penicillin <=> 6-Aminopenicillanate. Penicillin + H2O <=> Carboxylate + 6-Aminopenicillanate (R02170, EC 3.5.1.11). Catalysed by penicillin G amidase: I7V34_04405.
- Fe-coproporphyrin III <=> Coproporphyrin III. Fe-coproporphyrin III + 2 H+ <=> Coproporphyrin III + Fe2+ (R11329, EC 4.99.1.9). Catalysed by protoporphyrin/coproporphyrin ferrochelatase: hemH.
- Aminofructose 6-phosphate <=> Iminoerythrose 4-phosphate. Aminofructose 6-phosphate + D-Ribose 5-phosphate <=> Iminoerythrose 4-phosphate + Sedoheptulose 7-phosphate (R06590, EC 2.2.1.1). Catalysed by transketolase: tkt.
- IMP <=> 1-(5'-Phosphoribosyl)-5-formamido-4-imidazolecarboxamide. IMP + H2O <=> 1-(5'-Phosphoribosyl)-5-formamido-4-imidazolecarboxamide (R01127, EC 3.5.4.10). Catalysed by phosphoribosylaminoimidazolecarboxamide formyltransferase / IMP cyclohydrolase: purH (I7V34_18480).
- IMP <=> Xanthosine 5'-phosphate. IMP + NAD+ + H2O <=> Xanthosine 5'-phosphate + NADH + H+ (R01130, EC 1.1.1.205). Catalysed by IMP dehydrogenase: guaB (I7V34_16700).
- Xanthosine 5'-phosphate <=> Xanthine. Xanthosine 5'-phosphate + Diphosphate <=> Xanthine + 5-Phospho-alpha-D-ribose 1-diphosphate (R02142, EC 2.4.2.22, 2.4.2.8). Catalysed by hypoxanthine phosphoribosyltransferase: hpt (I7V34_17050); xanthine phosphoribosyltransferase: I7V34_05710.
- Xanthosine <=> Xanthine. Xanthosine + Orthophosphate <=> Xanthine + alpha-D-Ribose 1-phosphate (R02297, EC 2.4.2.1). Catalysed by purine-nucleoside phosphorylase: deoD (I7V34_08240).
- L-Asparagine <=> L-Aspartate. L-Asparagine + H2O <=> L-Aspartate + Ammonia (R00485, EC 3.5.1.1). Catalysed by L-asparaginase: I7V34_08980.
- L-Asparagine <=> L-Aspartate. ATP + L-Aspartate + L-Glutamine + H2O <=> AMP + Diphosphate + L-Asparagine + L-Glutamate (R00578, EC 6.3.5.4). Catalysed by asparagine synthase (glutamine-hydrolysing): asnB (I7V34_02120).
- L-Leucine <=> 4-Methyl-2-oxopentanoate. L-Leucine + H2O + NAD+ <=> 4-Methyl-2-oxopentanoate + Ammonia + NADH + H+ (R01088, EC 1.4.1.9). Catalysed by leucine dehydrogenase: bcd.
- L-Leucine <=> 4-Methyl-2-oxopentanoate. L-Leucine + 2-Oxoglutarate <=> 4-Methyl-2-oxopentanoate + L-Glutamate (R01090, EC 2.6.1.42). Catalysed by branched-chain amino acid aminotransferase: ilvE.
- N-Acetylornithine <=> N-Acetyl-L-glutamate 5-semialdehyde. N-Acetylornithine + 2-Oxoglutarate <=> N-Acetyl-L-glutamate 5-semialdehyde + L-Glutamate (R02283, EC 2.6.1.11). Catalysed by acetylornithine/N-succinyldiaminopimelate aminotransferase: I7V34_18555.
- Prunasin <=> Mandelonitrile. Prunasin + H2O <=> Mandelonitrile + D-Glucose (R02558, EC 3.2.1.21). Catalysed by beta-glucosidase: bglX.
- Prunasin <=> Amygdalin. Prunasin + D-Glucose <=> Amygdalin + H2O (R02985, EC 3.2.1.21). Catalysed by beta-glucosidase: bglX.
- (S)-3-Hydroxybutanoyl-CoA <=> Crotonoyl-CoA. (S)-3-Hydroxybutanoyl-CoA <=> Crotonoyl-CoA + H2O (R03026, EC 4.2.1.17). Catalysed by enoyl-CoA hydratase: I7V34_18945.
- 5-Phosphoribosylamine <=> 5'-Phosphoribosylglycinamide. ATP + 5-Phosphoribosylamine + Glycine <=> ADP + Orthophosphate + 5'-Phosphoribosylglycinamide (R04144, EC 6.3.4.13). Catalysed by phosphoribosylamine---glycine ligase: purD (I7V34_18485).
- 5'-Phosphoribosylglycinamide <=> 5'-Phosphoribosyl-N-formylglycinamide. 10-Formyltetrahydrofolate + 5'-Phosphoribosylglycinamide <=> Tetrahydrofolate + 5'-Phosphoribosyl-N-formylglycinamide (R04325, EC 2.1.2.2). Catalysed by phosphoribosylglycinamide formyltransferase 1: purN (I7V34_18475).
- 5'-Phosphoribosyl-N-formylglycinamide <=> 2-(Formamido)-N1-(5'-phosphoribosyl)acetamidine. ATP + 5'-Phosphoribosyl-N-formylglycinamide + L-Glutamine + H2O <=> ADP + Orthophosphate + 2-(Formamido)-N1-(5'-phosphoribosyl)acetamidine + L-Glutamate (R04463, EC 6.3.5.3). Catalysed by phosphoribosylformylglycinamidine synthase subunit PurS: purS (I7V34_18450); phosphoribosylformylglycinamidine synthase subunit PurQ / glutaminase: purQ; phosphoribosylformylglycinamidine synthase subunit PurL: purL (I7V34_18460).
- Aminoimidazole ribotide <=> 5-Carboxyamino-1-(5-phospho-D-ribosyl)imidazole. ATP + Aminoimidazole ribotide + HCO3- <=> ADP + Orthophosphate + 5-Carboxyamino-1-(5-phospho-D-ribosyl)imidazole (R07404, EC 6.3.4.18). Catalysed by 5-(carboxyamino)imidazole ribonucleotide synthase: purK (I7V34_18435).
- 5-Carboxyamino-1-(5-phospho-D-ribosyl)imidazole <=> 1-(5-Phospho-D-ribosyl)-5-amino-4-imidazolecarboxylate (R07405, EC 5.4.99.18). Catalysed by 5-(carboxyamino)imidazole ribonucleotide mutase: purE (I7V34_18430).
- 1-(5'-Phosphoribosyl)-5-amino-4-(N-succinocarboxamide)-imidazole <=> 1-(5'-Phosphoribosyl)-5-amino-4-imidazolecarboxamide. 1-(5'-Phosphoribosyl)-5-amino-4-(N-succinocarboxamide)-imidazole <=> Fumarate + 1-(5'-Phosphoribosyl)-5-amino-4-imidazolecarboxamide (R04559, EC 4.3.2.2). Catalysed by adenylosuccinate lyase: purB (I7V34_18440).
- 1-(5'-Phosphoribosyl)-5-amino-4-imidazolecarboxamide <=> 1-(5'-Phosphoribosyl)-5-formamido-4-imidazolecarboxamide. 10-Formyltetrahydrofolate + 1-(5'-Phosphoribosyl)-5-amino-4-imidazolecarboxamide <=> Tetrahydrofolate + 1-(5'-Phosphoribosyl)-5-formamido-4-imidazolecarboxamide (R04560, EC 2.1.2.3). Catalysed by phosphoribosylaminoimidazolecarboxamide formyltransferase / IMP cyclohydrolase: purH.
- (2S,3S)-3-Hydroxy-2-methylbutanoyl-CoA <=> 2-Methylbut-2-enoyl-CoA. (2S,3S)-3-Hydroxy-2-methylbutanoyl-CoA <=> 2-Methylbut-2-enoyl-CoA + H2O (R04204, EC 4.2.1.17). Catalysed by enoyl-CoA hydratase: I7V34_18945.
- UDP-glucose <=> D-Glucose 1-phosphate. UTP + D-Glucose 1-phosphate <=> Diphosphate + UDP-glucose (R00289, EC 2.7.7.9). Catalysed by UTP--glucose-1-phosphate uridylyltransferase: galU (I7V34_14650).
- D-Fructose <=> D-Fructose 6-phosphate. ATP + D-Fructose <=> ADP + D-Fructose 6-phosphate (R00760, EC 2.7.1.4). Catalysed by fructokinase: I7V34_14620.
- Sucrose <=> D-Fructose. Sucrose + H2O <=> D-Fructose + D-Glucose (R00801, EC 3.2.1.20, 3.2.1.26). Catalysed by alpha-glucosidase: I7V34_01385; beta-fructofuranosidase: I7V34_14560.
- (S)-3-Methyl-2-oxopentanoic acid + Enzyme N6-(lipoyl)lysine <=> [Dihydrolipoyllysine-residue (2-methylpropanoyl)transferase] S-(2-methylbutanoyl)dihydrolipoyllysine + CO2 (R04225, EC 1.2.4.4). Catalysed by 2-oxoisovalerate dehydrogenase E1 component subunit beta: I7V34_19015.
- Enzyme N6-(dihydrolipoyl)lysine + NAD+ <=> Enzyme N6-(lipoyl)lysine + NADH + H+ (R07618, EC 1.8.1.4). Catalysed by dihydrolipoyl dehydrogenase: lpdA.

[Other genes on the map]
- plsX (I7V34_03705): phosphate acyltransferase [K03621; EC 2.3.1.274]

[Modules complete in this genome]
- Valine/isoleucine biosynthesis, pyruvate => valine / 2-oxobutanoate => isoleucine (M00019)
- Cysteine biosynthesis, serine => cysteine (M00021)
- Shikimate pathway, phosphoenolpyruvate + erythrose-4P => chorismate (M00022)
- Tryptophan biosynthesis, chorismate => tryptophan (M00023)
- Riboflavin biosynthesis, plants and bacteria, GTP => riboflavin/FMN/FAD (M00125)
- Histidine biosynthesis, PRPP => histidine (M00026)
- Glyoxylate cycle (M00012)
- Menaquinone biosynthesis, chorismate (+ polyprenyl-PP) => menaquinol (M00116)
- Pantothenate biosynthesis, valine/L-aspartate => pantothenate (M00119)
- C5 isoprenoid biosynthesis, non-mevalonate pathway (M00096)
- Leucine biosynthesis, 2-oxoisovalerate => 2-oxoisocaproate (M00432)
